L-isoleucine degradation I in an organism or community that the file does not name
Subsystem of gapseq_com (YunliEricHsieh/IMIC), a genome-scale metabolic model of an organism or community that the file does not name. It holds 46 reactions and 53 genes.
The model file names no subsystems; reactions are grouped by the subsystem or pathway that their identifiers have in BiGG, VMH, KEGG or MetaCyc, so a group may be only a fragment of its pathway.

reaction | equation | compartment | EC | gene rule | PMID
MNXR190496_c8: acetyl-CoA:propanoyl-CoA 2-C-acetyltransferase | Acetyl-CoA-c0 + Propionyl-CoA-c0 → 2-Methylacetoacetyl-CoA-c0 + CoA-c0 | c 8 | - | HLX50_08465 or HLX50_19205 | -
MNXR190496_c8_r: acetyl-CoA:propanoyl-CoA 2-C-acetyltransferase | 2-Methylacetoacetyl-CoA-c0 + CoA-c0 → Acetyl-CoA-c0 + Propionyl-CoA-c0 | c 8 | - | HLX50_07360 | -
MNXR152737_c8: butanoyl-CoA:acetyl-CoA C-butanoyltransferase | Acetyl-CoA-c0 + Butyryl-CoA-c0 → 3-Oxohexanoyl-CoA-c0 + CoA-c0 | c 8 | - | HLX50_02140 or HLX50_04245 or HLX50_07185 or HLX50_08315 or HLX50_16200 | -
MNXR152737_c8_r: butanoyl-CoA:acetyl-CoA C-butanoyltransferase | 3-Oxohexanoyl-CoA-c0 + CoA-c0 → Acetyl-CoA-c0 + Butyryl-CoA-c0 | c 8 | - | HLX50_04830 | -
MNXR190501_c8: Octanoyl-CoA:acetyl-CoA C-acyltransferase | Octanoyl-CoA-c0 + Acetyl-CoA-c0 → 3-Oxodecanoyl-CoA-c0 + CoA-c0 | c 8 | - | HLX50_02015 or HLX50_07825 or HLX50_08110 or HLX50_14995 or HLX50_23655 | -
MNXR190501_c8_r: Octanoyl-CoA:acetyl-CoA C-acyltransferase | 3-Oxodecanoyl-CoA-c0 + CoA-c0 → Octanoyl-CoA-c0 + Acetyl-CoA-c0 | c 8 | - | HLX50_05355 or HLX50_09775 or HLX50_10420 or HLX50_18945 or HLX50_19225 | -
MNXR190505_c8: myristoyl-CoA:acetylCoA C-myristoyltransferase | Acetyl-CoA-c0 + Myristoyl-CoA-c0 → 3-Oxopalmitoyl-CoA-c0 + CoA-c0 | c 8 | - | HLX50_21085 | -
MNXR190505_c8_r: myristoyl-CoA:acetylCoA C-myristoyltransferase | 3-Oxopalmitoyl-CoA-c0 + CoA-c0 → Acetyl-CoA-c0 + Myristoyl-CoA-c0 | c 8 | - | HLX50_05355 or HLX50_09775 or HLX50_10420 or HLX50_18945 or HLX50_19225 | -
MNXR190103_c8: Decanoyl-CoA:acetyl-CoA C-acyltransferase | Decanoyl-CoA-c0 + Acetyl-CoA-c0 → 3-Oxododecanoyl-CoA-c0 + CoA-c0 | c 8 | - | HLX50_02140 or HLX50_04245 or HLX50_07185 or HLX50_08315 or HLX50_16200 | -
MNXR190103_c8_r: Decanoyl-CoA:acetyl-CoA C-acyltransferase | 3-Oxododecanoyl-CoA-c0 + CoA-c0 → Decanoyl-CoA-c0 + Acetyl-CoA-c0 | c 8 | - | HLX50_12195 | -
MNXR190498_c8: Hexanoyl-CoA:acetyl-CoA C-acyltransferase | Hexanoyl-CoA-c0 + Acetyl-CoA-c0 → 3-Oxooctanoyl-CoA-c0 + CoA-c0 | c 8 | - | HLX50_02140 | -
MNXR190498_c8_r: Hexanoyl-CoA:acetyl-CoA C-acyltransferase | 3-Oxooctanoyl-CoA-c0 + CoA-c0 → Hexanoyl-CoA-c0 + Acetyl-CoA-c0 | c 8 | - | HLX50_07960 | -
MNXR145335_c8: Acyl-CoA:acetyl-CoA C-acyltransferase | Acetyl-CoA-c0 + Acyl-CoA-c0 → CoA-c0 + 3-Oxoacyl-CoA-c0 | c 8 | - | HLX50_11675 and HLX50_11670 and HLX50_22645 | -
MNXR145335_c8_r: Acyl-CoA:acetyl-CoA C-acyltransferase | CoA-c0 + 3-Oxoacyl-CoA-c0 → Acetyl-CoA-c0 + Acyl-CoA-c0 | c 8 | - | HLX50_00165 | -
MNXR190503_c8: Lauroyl-CoA:acetyl-CoA C-acyltransferase | Acetyl-CoA-c0 + Lauroyl-CoA-c0 → 3-Oxotetradecanoyl-CoA-c0 + CoA-c0 | c 8 | - | HLX50_21920 | -
MNXR190503_c8_r: Lauroyl-CoA:acetyl-CoA C-acyltransferase | 3-Oxotetradecanoyl-CoA-c0 + CoA-c0 → Acetyl-CoA-c0 + Lauroyl-CoA-c0 | c 8 | - | HLX50_10105 | -
MNXR111474_c8: R07891 | Acetyl-CoA-c0 + OPC6-CoA-c0 → CoA-c0 + 3-Oxo-OPC8-CoA-c0 | c 8 | - | HLX50_12585 | -
MNXR188587_c8: 3-methyl-2-oxobutanoate:NAD+ oxidoreductase (CoA-mehtylpropanoylating) | CoA-c0 + 3-Methyl-2-oxobutanoate-c0 + NAD-c0 → NADH-c0 + Isobutyryl-CoA-c0 + CO2-c0 | c 8 | - | HLX50_06440 | -
MNXR126204_c8: 2-methyl-branched-chain-acyl-CoA:NAD+ 2-oxidoreductase | H+-c0 + NADH-c0 + Tiglyl-CoA-c0 → 2-Methylbutyryl-CoA-c0 + NAD-c0 | c 8 | - | HLX50_20750 | -
MNXR188585_c8: 4-methyl-2-oxopentanoate:NAD+ oxidoreductase (CoA-mehtylpropanoylating) | 4MOP-c0 + CoA-c0 + NAD-c0 → NADH-c0 + Isovaleryl-CoA-c0 + CO2-c0 | c 8 | - | HLX50_03500 | -
MNXR188589_c8: (S)-3-methyl-2-oxopentanoate:NAD+ 2-oxidoreductase (CoA-methylbutanoylating) | 3MOP-c0 + CoA-c0 + NAD-c0 → NADH-c0 + 2-Methylbutyryl-CoA-c0 + CO2-c0 | c 8 | - | HLX50_05355 or HLX50_09775 or HLX50_10420 or HLX50_18945 or HLX50_19225 | -
MNXR134477_c8: acetyl-CoA C-acyltransferase, putative / 3-ketoacyl-CoA thiolase, putative | 3alpha,7alpha-Dihydroxy-5beta-24-oxocholestanoyl-CoA-c0 + CoA-c0 → Propionyl-CoA-c0 + Chenodeoxyglycocholoyl-CoA-c0 | c 8 | - | HLX50_08530 or HLX50_11260 or HLX50_17800 | -
MNXR109642_c8: R05506 | CoA-c0 + Benzoyl acetyl-CoA-c0 → H+-c0 + Acetyl-CoA-c0 + Benzoyl-CoA-c0 | c 8 | - | - | -
MNXR111478_c8: R07895 | Acetyl-CoA-c0 + OPC4-CoA-c0 → CoA-c0 + 3-Oxo-OPC6-CoA-c0 | c 8 | - | (HLX50_12185 or HLX50_20740) and HLX50_12190 | -
MNXR111670_c8: 7-methyl-3-oxo-6-octenoyl-CoA:acetyl-CoA C-acyltransferase | CoA-c0 + 7-Methyl-3-oxo-6-octenoyl-CoA-c0 → Acetyl-CoA-c0 + 5-Methylhex-4-enoyl-CoA-c0 | c 8 | - | HLX50_07270 | -
MNXR111482_c8: R07899 | Acetyl-CoA-c0 + (+)-7-Isojasmonic acid CoA-c0 → CoA-c0 + 3-Oxo-OPC4-CoA-c0 | c 8 | - | HLX50_04980 or HLX50_15330 or HLX50_16180 | -
MNXR111674_c8: 3-methylcrotonyl-CoA:acetyl-CoA C-acyltransferase | CoA-c0 + 5-Methyl-3-oxo-4-hexenoyl-CoA-c0 → H+-c0 + Acetyl-CoA-c0 + Dimethylacryloyl-CoA-c0 | c 8 | - | HLX50_07270 | -
MNXR111520_c8: R07937 | Acetyl-CoA-c0 + (4Z,7Z,10Z,13Z,16Z,19Z)-Docosahexaenoyl-CoA-c0 → CoA-c0 + (6Z,9Z,12Z,15Z,18Z,21Z)-3-Oxotetracosahexa-6,9,12,15,18,21-enoyl-CoA-c0 | c 8 | - | HLX50_07270 | -
MNXR190507_c8: 3-ketoacyl-CoA thiolase | 3-Oxostearoyl-CoA-c0 + CoA-c0 → H+-c0 + Acetyl-CoA-c0 + Palmitoyl-CoA-c0 | c 8 | - | - | -
MNXR111536_c8: R07953 | Acetyl-CoA-c0 + (4Z,7Z,10Z,13Z,16Z)-Docosapentaenoyl-CoA-c0 → CoA-c0 + (6Z,9Z,12Z,15Z,18Z)-3-Oxotetracosapenta-6,9,12,15,18-enoyl-CoA-c0 | c 8 | - | HLX50_07270 | -
MNXR111474_c8_r: R07891 | CoA-c0 + 3-Oxo-OPC8-CoA-c0 → Acetyl-CoA-c0 + OPC6-CoA-c0 | c 8 | - | HLX50_04290 | -
MNXR109642_c8_r: R05506 | H+-c0 + Acetyl-CoA-c0 + Benzoyl-CoA-c0 → CoA-c0 + Benzoyl acetyl-CoA-c0 | c 8 | - | HLX50_04270 or HLX50_22380 | -
MNXR111478_c8_r: R07895 | CoA-c0 + 3-Oxo-OPC6-CoA-c0 → Acetyl-CoA-c0 + OPC4-CoA-c0 | c 8 | - | HLX50_04290 | -
MNXR111670_c8_r: 7-methyl-3-oxo-6-octenoyl-CoA:acetyl-CoA C-acyltransferase | Acetyl-CoA-c0 + 5-Methylhex-4-enoyl-CoA-c0 → CoA-c0 + 7-Methyl-3-oxo-6-octenoyl-CoA-c0 | c 8 | - | HLX50_04290 | -
MNXR111482_c8_r: R07899 | CoA-c0 + 3-Oxo-OPC4-CoA-c0 → Acetyl-CoA-c0 + (+)-7-Isojasmonic acid CoA-c0 | c 8 | - | HLX50_04290 | -
MNXR111674_c8_r: 3-methylcrotonyl-CoA:acetyl-CoA C-acyltransferase | H+-c0 + Acetyl-CoA-c0 + Dimethylacryloyl-CoA-c0 → CoA-c0 + 5-Methyl-3-oxo-4-hexenoyl-CoA-c0 | c 8 | - | HLX50_04290 | -
MNXR111520_c8_r: R07937 | CoA-c0 + (6Z,9Z,12Z,15Z,18Z,21Z)-3-Oxotetracosahexa-6,9,12,15,18,21-enoyl-CoA-c0 → Acetyl-CoA-c0 + (4Z,7Z,10Z,13Z,16Z,19Z)-Docosahexaenoyl-CoA-c0 | c 8 | - | HLX50_04290 | -
MNXR111536_c8_r: R07953 | CoA-c0 + (6Z,9Z,12Z,15Z,18Z)-3-Oxotetracosapenta-6,9,12,15,18-enoyl-CoA-c0 → Acetyl-CoA-c0 + (4Z,7Z,10Z,13Z,16Z)-Docosapentaenoyl-CoA-c0 | c 8 | - | HLX50_04290 | -
MNXR192686_c8: L-Leucine:2-oxoglutarate aminotransferase | L-Leucine-c0 + 2-Oxoglutarate-c0 → 4MOP-c0 + L-Glutamate-c0 | c 8 | - | HLX50_07360 | -
MNXR192686_c8_r: L-Leucine:2-oxoglutarate aminotransferase | 4MOP-c0 + L-Glutamate-c0 → L-Leucine-c0 + 2-Oxoglutarate-c0 | c 8 | - | HLX50_07855 | -
MNXR96230_c8: L-Valine:2-oxoglutarate aminotransferase | L-Valine-c0 + 2-Oxoglutarate-c0 → 3-Methyl-2-oxobutanoate-c0 + L-Glutamate-c0 | c 8 | - | HLX50_08055 | -
MNXR96230_c8_r: L-Valine:2-oxoglutarate aminotransferase | 3-Methyl-2-oxobutanoate-c0 + L-Glutamate-c0 → L-Valine-c0 + 2-Oxoglutarate-c0 | c 8 | - | HLX50_09770 or HLX50_23190 | -
MNXR190730_c8: L-Isoleucine:2-oxoglutarate aminotransferase | 2-Oxoglutarate-c0 + L-Isoleucine-c0 → 3MOP-c0 + L-Glutamate-c0 | c 8 | - | HLX50_09400 | -
MNXR190730_c8_r: L-Isoleucine:2-oxoglutarate aminotransferase | 3MOP-c0 + L-Glutamate-c0 → 2-Oxoglutarate-c0 + L-Isoleucine-c0 | c 8 | - | HLX50_10965 | -
MNXR188239_c8: 3-Hydroxypropionyl-CoA hydro-lyase | 3-Hydroxypropanoyl-CoA-c0 → Acrylyl-CoA-c0 + H2O-c0 | c 8 | - | HLX50_09245 | -
MNXR188239_c8_r: 3-Hydroxypropionyl-CoA hydro-lyase | Acrylyl-CoA-c0 + H2O-c0 → 3-Hydroxypropanoyl-CoA-c0 | c 8 | - | HLX50_07975 | -